EMBL GEMs Corynebacterium ihumii GD7: Cofactor and Prosthetic Group Biosynthesis
Organism: Corynebacterium ihumii GD7
108 reactions and 83 genes.
The model file names no subsystems; reactions are grouped by the subsystem or pathway that their identifiers have in BiGG, VMH, KEGG or MetaCyc, so a group may be only a fragment of its pathway.

1. 4-aminobenzoate synthase (ADCL), EC 4.1.3.38
   4-amino-4-deoxychorismate → 4-Aminobenzoate + H+ + Pyruvate  (cytosol)
   Genes: WP_035000039.1 or WP_081634421.1

2. Dihydropteroate synthase (DHPS2), EC 2.5.1.15
   4-Aminobenzoate + 6-hydroxymethyl-dihydropterin pyrophosphate → Dihydropteroate + Diphosphate  (cytosol)
   Genes: WP_034999710.1 or WP_035000093.1

3. Dihydrofolate synthase (DHFS), EC 6.3.2.17
   ATP + Dihydropteroate + L-Glutamate → ADP + 7,8-Dihydrofolate + H+ + Phosphate  (cytosol)
   Genes: WP_034998202.1

4. Dihydrofolate reductase (DHFR), EC 1.5.1.3
   7,8-Dihydrofolate + H+ + NADPH ⇌ NADP+ + 5,6,7,8-Tetrahydrofolate  (cytosol)
   Genes: WP_034999447.1

5. 1-deoxy-D-xylulose 5-phosphate synthase (DXPS), EC 2.2.1.7
   Glyceraldehyde 3-phosphate + H+ + Pyruvate → CO2 + 1-deoxy-D-xylulose 5-phosphate  (cytosol)
   Genes: WP_034999303.1

6. 1-deoxy-D-xylulose reductoisomerase (DXPRIi), EC 1.1.1.267
   1-deoxy-D-xylulose 5-phosphate + H+ + NADPH → 2-C-methyl-D-erythritol 4-phosphate + NADP+  (cytosol)
   Genes: WP_034998670.1

7. 2-C-methyl-D-erythritol 4-phosphate cytidylyltransferase (MEPCT), EC 2.7.7.60
   2-C-methyl-D-erythritol 4-phosphate + CTP + H+ → 4-(cytidine 5'-diphospho)-2-C-methyl-D-erythritol + Diphosphate  (cytosol)
   Genes: WP_051106511.1

8. 4-(cytidine 5'-diphospho)-2-C-methyl-D-erythritol kinase (CDPMEK), EC 2.7.1.148
   4-(cytidine 5'-diphospho)-2-C-methyl-D-erythritol + ATP → 2-phospho-4-(cytidine 5'-diphospho)-2-C-methyl-D-erythritol + ADP + H+  (cytosol)
   Genes: WP_034999515.1

9. 2-C-methyl-D-erythritol 2,4-cyclodiphosphate synthase (MECDPS), EC 4.6.1.12
   2-phospho-4-(cytidine 5'-diphospho)-2-C-methyl-D-erythritol → 2-C-methyl-D-erythritol 2,4-cyclodiphosphate + CMP  (cytosol)
   Genes: WP_035000068.1

10. 2C-methyl-D-erythritol 2,4 cyclodiphosphate dehydratase (MECDPDH2)
   2-C-methyl-D-erythritol 2,4-cyclodiphosphate + NADH → 1-hydroxy-2-methyl-2-(E)-butenyl 4-diphosphate + H2O + NAD+  (cytosol)
   Genes: WP_034998673.1

11. 1-hydroxy-2-methyl-2-(E)-butenyl 4-diphosphate reductase (dmpp) (DMPPS), EC 1.17.1.2
   H+ + 1-hydroxy-2-methyl-2-(E)-butenyl 4-diphosphate + NADH → Dimethylallyl diphosphate + H2O + NAD+  (cytosol)
   Genes: WP_034999629.1 or WP_034999903.1

12. Dimethylallyltranstransferase (DMATT), EC 2.5.1.1
   Dimethylallyl diphosphate + Isopentenyl diphosphate → Geranyl diphosphate + Diphosphate  (cytosol)
   Genes: WP_034997185.1 or WP_081634441.1

13. Geranyltranstransferase (GRTT), EC 2.5.1.10
   Geranyl diphosphate + Isopentenyl diphosphate → Farnesyl diphosphate + Diphosphate  (cytosol)
   Genes: WP_034997185.1 or WP_034999600.1 or WP_051106284.1

14. Octaprenyl pyrophosphate synthase (OCTDPS), EC 2.5.1.90
   Farnesyl diphosphate + 5 Isopentenyl diphosphate → All-trans-Octaprenyl diphosphate + 5 Diphosphate  (cytosol)
   Genes: WP_034997185.1

15. 1,4-dihydroxy-2-naphthoate octaprenyltransferase (DHNAOT)
   1,4-Dihydroxy-2-naphthoate + All-trans-Octaprenyl diphosphate → 2-Demethylmenaquinone 8 + CO2 + H+ + Diphosphate  (cytosol)

16. 1-hydroxy-2-methyl-2-(E)-butenyl 4-diphosphate reductase (ipdp) (IPDPS), EC 1.17.1.2
   H+ + 1-hydroxy-2-methyl-2-(E)-butenyl 4-diphosphate + NADH → H2O + Isopentenyl diphosphate + NAD+  (cytosol)
   Genes: WP_034999629.1 or WP_034999903.1

17. Pyridoxine 5'-phosphate synthase (PDX5PS)
   1-deoxy-D-xylulose 5-phosphate + NAD+ + O-Phospho-4-hydroxy-L-threonine → CO2 + H+ + 2 H2O + NADH + Pyridoxine 5'-phosphate + Phosphate  (cytosol)

18. Pyridoxine 5'-phosphate oxidase (PDX5POi), EC 1.4.3.5
   O2 + Pyridoxine 5'-phosphate → Hydrogen peroxide + Pyridoxal 5'-phosphate  (cytosol)
   Genes: WP_081634464.1

19. Alanine transaminase (ALATA_L2)
   L-Alanine + Pyridoxal 5'-phosphate → Pyridoxamine 5'-phosphate + Pyruvate  (cytosol)

20. Hypothetical enyme (HYPOE), EC 3.1.3.74
   H2O + Pyridoxamine 5'-phosphate → Phosphate + Pyridoxamine  (cytosol)
   Genes: WP_034998417.1

21. Pyridoxamine kinase (PYDAMK), EC 2.7.1.35
   ATP + Pyridoxamine → ADP + H+ + Pyridoxamine 5'-phosphate  (cytosol)
   Genes: WP_034998311.1

22. Pyridoxamine 5'-phosphate oxidase (PYAM5PO), EC 1.4.3.5
   H2O + O2 + Pyridoxamine 5'-phosphate → Hydrogen peroxide + Ammonium + Pyridoxal 5'-phosphate  (cytosol)
   Genes: WP_081634464.1

23. Pyridoxal 5-phosphate phosphatase (PYDXPP), EC 3.1.3.74
   H2O + Pyridoxal 5'-phosphate → Phosphate + Pyridoxal  (cytosol)
   Genes: WP_034998311.1 or WP_034998417.1 or WP_035000252.1 or WP_081634384.1

24. Pyridoxal kinase (PYDXK), EC 2.7.1.35
   ATP + Pyridoxal → ADP + H+ + Pyridoxal 5'-phosphate  (cytosol)
   Genes: WP_034998311.1

25. Pyridoxine 5-phosphate phosphatase (PDXPP), EC 3.1.3.74
   H2O + Pyridoxine 5'-phosphate → Phosphate + Pyridoxine  (cytosol)
   Genes: WP_034998311.1 or WP_034998417.1 or WP_035000252.1

26. Pyridoxine kinase (PYDXNK), EC 2.7.1.35
   ATP + Pyridoxine → ADP + H+ + Pyridoxine 5'-phosphate  (cytosol)
   Genes: WP_034998311.1

27. Thiazole phosphate synthesis (THZPSN)
   ATP + L-Cysteine + 1-deoxy-D-xylulose 5-phosphate + L-Tyrosine → 4-Methyl-5-(2-phosphoethyl)-thiazole + L-Alanine + AMP + CO2 + H+ + H2O + Diphosphate + 4-Hydroxy-benzyl alcohol  (cytosol)
   Genes: WP_034997602.1 or WP_034997607.1

28. Thiamine-phosphate diphosphorylase (TMPPP), EC 2.5.1.3
   2-Methyl-4-amino-5-hydroxymethylpyrimidine diphosphate + 4-Methyl-5-(2-phosphoethyl)-thiazole + H+ → Diphosphate + Thiamin monophosphate  (cytosol)
   Genes: WP_074431971.1

29. Thiamine-phosphate kinase (TMPK), EC 2.7.4.16
   ATP + Thiamin monophosphate → ADP + Thiamine diphosphate  (cytosol)
   Genes: WP_051106482.1

30. 2-oxoglutarate decarboxylase (OXGDC2), EC 4.1.1.71
   2-Oxoglutarate + H+ + Thiamine diphosphate → CO2 + Succinate semialdehyde-thiamin diphosphate anion  (cytosol)
   Genes: WP_034997168.1

31. 2-succinyl-6-hydroxy-2,4-cyclohexadiene 1-carboxylate synthase (SHCHCS2)
   Isochorismate + Succinate semialdehyde-thiamin diphosphate anion → 2-Succinyl-6-hydroxy-2,4-cyclohexadiene-1-carboxylate + Pyruvate + Thiamine diphosphate  (cytosol)
   Genes: WP_034997168.1

32. O-succinylbenzoate-CoA synthase (SUCBZS), EC 4.2.1.113
   2-Succinyl-6-hydroxy-2,4-cyclohexadiene-1-carboxylate → H2O + O-Succinylbenzoate  (cytosol)

33. O-succinylbenzoate-CoA ligase (SUCBZL), EC 6.2.1.26
   ATP + CoA + O-Succinylbenzoate → AMP + Diphosphate + O-Succinylbenzoyl-CoA  (cytosol)
   Genes: WP_034997148.1

34. Naphthoate synthase (NPHS), EC 4.1.3.36
   O-Succinylbenzoyl-CoA → CoA + 1,4-Dihydroxy-2-naphthoate  (cytosol)
   Genes: WP_034997164.1

35. Thiamin pyrophosphatase (TDP), EC 3.6.1.15
   H2O + Thiamine diphosphate → H+ + Phosphate + Thiamin monophosphate  (cytosol)
   Genes: WP_034996664.1

36. 4-amino-2-methyl-5-phosphomethylpyrimidine synthetase (AMPMS)
   5-amino-1-(5-phospho-D-ribosyl)imidazole + H2O → 4-Amino-2-methyl-5-phosphomethylpyrimidine + 2 Formate + 4 H+  (cytosol)
   Genes: WP_034997631.1

37. Phosphomethylpyrimidine kinase (PMPK), EC 2.7.4.7
   4-Amino-2-methyl-5-phosphomethylpyrimidine + ATP → 2-Methyl-4-amino-5-hydroxymethylpyrimidine diphosphate + ADP  (cytosol)
   Genes: WP_034997256.1 or WP_074431971.1

38. 2-Methyl-4-amino-5-hydroxymethylpyrimidine diphosphatase (2MAHMP)
   2-Methyl-4-amino-5-hydroxymethylpyrimidine diphosphate + H2O → 4-Amino-2-methyl-5-phosphomethylpyrimidine + H+ + Phosphate  (cytosol)
   Genes: WP_034996664.1 or WP_081634384.1

39. 4-amino-2-methyl-5-phosphomethylpyrimidine synthetase (AMPMS2)
   5-amino-1-(5-phospho-D-ribosyl)imidazole + H2O + NAD+ → 4-Amino-2-methyl-5-phosphomethylpyrimidine + 2 Formate + 3 H+ + NADH  (cytosol)
   Genes: WP_034997631.1

40. Biotin synthase (ala-L producing) (BTS2)
   L-Cysteine + Dethiobiotin → L-Alanine + Biotin + 2 H+  (cytosol)
   Genes: WP_034997388.1

41. Biotin synthase (BTS3r), EC 2.8.1.6
   Dethiobiotin + 2 Sulfur ⇌ Biotin + Hydrogen sulfide  (cytosol)
   Genes: WP_034997388.1

42. 3,4-Dihydroxy-2-butanone-4-phosphate synthase (DB4PS), EC 4.1.99.12
   D-Ribulose 5-phosphate → 3,4-dihydroxy-2-butanone 4-phosphate + Formate + H+  (cytosol)

43. Riboflavin synthase (RBFSa), EC 2.5.1.78
   4-(1-D-Ribitylamino)-5-aminouracil + 3,4-dihydroxy-2-butanone 4-phosphate → 6,7-Dimethyl-8-(1-D-ribityl)lumazine + 2 H2O + Phosphate  (cytosol)
   Genes: WP_034998900.1 and WP_074432002.1

44. Riboflavin synthase (RBFSb), EC 2.5.1.9
   2 6,7-Dimethyl-8-(1-D-ribityl)lumazine → 4-(1-D-Ribitylamino)-5-aminouracil + Riboflavin  (cytosol)
   Genes: WP_034998900.1 and WP_074432002.1

45. Riboflavin kinase (RBFK), EC 2.7.1.26
   ATP + Riboflavin → ADP + FMN + H+  (cytosol)
   Genes: WP_034998701.1

46. FMN adenylyltransferase (FMNAT), EC 2.7.7.2
   ATP + FMN + H+ → FAD + Diphosphate  (cytosol)
   Genes: WP_034998701.1

47. FMN reductase (FMNRx), EC 1.5.1.42
   FMN + H+ + NADH → Reduced FMN + NAD+  (cytosol)
   Genes: WP_034999953.1

48. FMN reductase (FMNRx2), EC 1.5.1.39
   FMN + H+ + NADPH → Reduced FMN + NADP+  (cytosol)
   Genes: WP_034999953.1

49. Erythrose 4-phosphate dehydrogenase (E4PD), EC 1.2.1.72
   D-Erythrose 4-phosphate + H2O + NAD+ ⇌ 4-Phospho-D-erythronate + 2 H+ + NADH  (cytosol)
   Genes: WP_034998910.1

50. Erythronate 4-phosphate (4per) dehydrogenase (PERD), EC 1.1.1.290
   4-Phospho-D-erythronate + NAD+ ⇌ H+ + NADH + 2-Oxo-3-hydroxy-4-phosphobutanoate  (cytosol)

51. O-Phospho-4-hydroxy-L-threonine:2-oxoglutarate aminotransferase (OHPBAT), EC 2.6.1.52
   L-Glutamate + 2-Oxo-3-hydroxy-4-phosphobutanoate ⇌ 2-Oxoglutarate + O-Phospho-4-hydroxy-L-threonine  (cytosol)

52. 4-Hydroxy-L-threonine synthase (4HTHRS), EC 4.2.3.1
   H2O + O-Phospho-4-hydroxy-L-threonine → 4-Hydroxy-L-threonine + Phosphate  (cytosol)
   Genes: WP_034998461.1

53. 4-Hydroxy-L-threonine kinase (4HTHRK), EC 2.7.1
   4-Hydroxy-L-threonine + ATP → ADP + H+ + O-Phospho-4-hydroxy-L-threonine  (cytosol)

54. Glutathione oxidoreductase (GTHOr), EC 1.8.1.7
   Oxidized glutathione + H+ + NADPH ⇌ 2 Reduced glutathione + NADP+  (cytosol)
   Genes: WP_051106361.1

55. GTP cyclohydrolase I (GTPCI), EC 3.5.4.16
   GTP + H2O → 2-Amino-4-hydroxy-6-(erythro-1,2,3-trihydroxypropyl)dihydropteridine triphosphate + Formate + H+  (cytosol)
   Genes: WP_035000094.1

56. Dihydroneopterin triphosphate pyrophosphatase (DNTPPA), EC 3.6.1.67
   2-Amino-4-hydroxy-6-(erythro-1,2,3-trihydroxypropyl)dihydropteridine triphosphate + H2O → Dihydroneopterin monophosphate + H+ + Diphosphate  (cytosol)
   Genes: WP_034996528.1 or WP_034997409.1 or WP_074432044.1 or WP_074432082.1

57. Dihydroneopterin monophosphate dephosphorylase (DNMPPA), EC 3.6.1.-
   Dihydroneopterin monophosphate + H2O → Dihydroneopterin + Phosphate  (cytosol)
   Genes: WP_034996528.1 or WP_034997409.1 or WP_034998336.1 or WP_051106221.1

58. Dihydroneopterin aldolase reversible (DHNPA2r), EC 4.1.2.25
   Dihydroneopterin ⇌ 6-hydroxymethyl dihydropterin + Glycolaldehyde  (cytosol)
   Genes: WP_035000092.1

59. 6-hydroxymethyl-dihydropterin pyrophosphokinase (HPPK2), EC 2.7.6.3
   6-hydroxymethyl dihydropterin + ATP → 6-hydroxymethyl-dihydropterin pyrophosphate + AMP + H+  (cytosol)

60. GTP cyclohydrolase II (25drapp) (GTPCII2), EC 3.5.4.25
   GTP + 3 H2O → 2,5-Diamino-6-(ribosylamino)-4-(3H)-pyrimidinone 5'-phosphate + Formate + 2 H+ + Diphosphate  (cytosol)

61. Diaminohydroxyphosphoribosylaminopryrimidine deaminase (25drapp) (DHPPDA2), EC 3.5.4.26
   2,5-Diamino-6-(ribosylamino)-4-(3H)-pyrimidinone 5'-phosphate + H+ + H2O → 5-Amino-6-(5'-phosphoribosylamino)uracil + Ammonium  (cytosol)
   Genes: WP_034998898.1

62. 5-amino-6-(5-phosphoribosylamino)uracil reductase (APRAUR), EC 1.1.1.193
   5-Amino-6-(5'-phosphoribosylamino)uracil + H+ + NADPH → 5-Amino-6-(5'-phosphoribitylamino)uracil + NADP+  (cytosol)
   Genes: WP_081634419.1

63. Pyrimidine phosphatase (PMDPHT), EC 3.1.3.-
   5-Amino-6-(5'-phosphoribitylamino)uracil + H2O → 4-(1-D-Ribitylamino)-5-aminouracil + Phosphate  (cytosol)

64. GTP diphosphokinase (GTPDPK), EC 2.7.6.5
   ATP + GTP → AMP + Guanosine 3'-diphosphate 5'-triphosphate + H+  (cytosol)
   Genes: WP_034998580.1 or WP_051106379.1

65. Guanosine 3'-diphosphate 5'-triphosphate 3'-diphosphatase (GDPTPDP), EC 3.1.7.2
   Guanosine 3'-diphosphate 5'-triphosphate + H2O → GTP + Diphosphate  (cytosol)

66. Hydroxymethylpyrimidine kinase (ATP) (HMPK1), EC 2.7.1.49
   4-Amino-5-hydroxymethyl-2-methylpyrimidine + ATP → 4-Amino-2-methyl-5-phosphomethylpyrimidine + ADP + H+  (cytosol)
   Genes: WP_034997256.1 or WP_034998311.1 or WP_074431971.1

67. Isochorismate synthase (ICHORS), EC 5.4.4.2
   Chorismate ⇌ Isochorismate  (cytosol)
   Genes: WP_034999877.1

68. Isochorismatase (ICHORT), EC 3.3.2.1
   H2O + Isochorismate → 2,3-Dihydro-2,3-dihydroxybenzoate + Pyruvate  (cytosol)

69. 2,3-dihydro-2,3-dihydroxybenzoate dehydrogenase (DHBD), EC 1.3.1.28
   2,3-Dihydro-2,3-dihydroxybenzoate + NAD+ ⇌ 2,3-Dihydroxybenzoate + H+ + NADH  (cytosol)

70. 2,3-dihydroxybenzoate adenylate synthase (DHBSr), EC 2.7.7.58
   2,3-Dihydroxybenzoate + ATP → (2,3-Dihydroxybenzoyl)adenylate + Diphosphate  (cytosol)

71. Enterochelin synthase (ENTCS)
   3 (2,3-Dihydroxybenzoyl)adenylate + 3 L-seryl-AMP → 6 AMP + Enterochelin + 9 H+  (cytosol)

72. Lipoyl(octanoyl) transferase (LIPOCT)
   H+ + Octanoyl-ACP (n-C8:0ACP) → Acyl carrier protein + Octanoate (protein bound)  (cytosol)
   Genes: WP_034998478.1

73. Lipoate synthase (LIPOS)
   [4Fe-4S] iron-sulfur cluster + 2 S-Adenosyl-L-methionine + H+ + NAD+ + Octanoate (protein bound) → [2Fe-2S] iron-sulfur cluster + 2 5'-Deoxyadenosine + 2 Fe2+ + Lipoate (protein bound) + 2 L-Methionine + NADH  (cytosol)
   Genes: WP_034998476.1

74. Biotin synthase (BTS5)
   [2Fe-2S] iron-sulfur cluster + S-Adenosyl-L-methionine + Dethiobiotin → [2Fe-1S] desulfurated iron-sulfur cluster + Biotin + 5'-Deoxyadenosine + H+ + L-Methionine  (cytosol)

75. ISC [2Fe-2S] regeneration (I2FE2SR)
   [2Fe-1S] desulfurated iron-sulfur cluster + IscS with bound sulfur + IscU scaffold protein → 4 H+ + IscS sulfur acceptor protein + IscU with bound [2Fe-2S] cluster  (cytosol)

76. ISC Cysteine desulfuration (ICYSDS)
   L-Cysteine + IscS sulfur acceptor protein → L-Alanine + IscS with bound sulfur  (cytosol)
   Genes: WP_034999842.1

77. ISC [2Fe-2S] Synthesis II (I2FE2SS2)
   FADH2 + 2 Fe2+ + 2 IscS with bound sulfur + IscU with bound [2Fe-2S] cluster → FAD + 6 H+ + 2 IscS sulfur acceptor protein + IscU with two bound [2Fe-2S] clusters  (cytosol)

78. ISC [4Fe-4S] Reduction (I4FE4SR)
   FADH2 + 2 H+ + IscU with two bound [2Fe-2S] clusters → FAD + IscU with bound [4Fe-4S] cluster  (cytosol)

79. ISC [4Fe-4S] Transfer (I4FE4ST)
   4 H+ + IscU with bound [4Fe-4S] cluster → [4Fe-4S] iron-sulfur cluster + IscU scaffold protein  (cytosol)

80. 5'-deoxyadenosine nuclosidase (5DOAN)
   5'-Deoxyadenosine + H2O → 5'-deoxyribose + Adenine  (cytosol)

81. Ferrochelatase (FCLT), EC 4.99.1.1
   Fe2+ + Protoporphyrin → 2 H+ + Protoheme  (cytosol)
   Genes: WP_034998966.1

82. Sirohydrochlorin ferrochelatase (SHCHF), EC 4.99.1.4
   Fe2+ + Sirohydrochlorin → 3 H+ + Siroheme  (cytosol)
   Genes: WP_051106363.1

83. 3-methyl-2-oxobutanoate hydroxymethyltransferase (MOHMT), EC 2.1.2.11
   3-Methyl-2-oxobutanoate + H2O + 5,10-Methylenetetrahydrofolate → 2-Dehydropantoate + 5,6,7,8-Tetrahydrofolate  (cytosol)
   Genes: WP_035000160.1

84. 2-dehydropantoate 2-reductase (DPR), EC 1.1.1.169
   2-Dehydropantoate + H+ + NADPH → NADP+ + (R)-Pantoate  (cytosol)

85. Pantothenate synthase (PANTS), EC 6.3.2.1
   Beta-Alanine + ATP + (R)-Pantoate → AMP + H+ + (R)-Pantothenate + Diphosphate  (cytosol)
   Genes: WP_035000161.1

86. Pantothenate kinase (PNTK), EC 2.7.1.33
   ATP + (R)-Pantothenate → D-4'-Phosphopantothenate + ADP + H+  (cytosol)
   Genes: WP_034999963.1

87. Phosphopantothenate-cysteine ligase (PPNCL2), EC 6.3.2.5
   D-4'-Phosphopantothenate + CTP + L-Cysteine → N-((R)-4-Phosphopantothenoyl)-L-cysteine + CMP + H+ + Diphosphate  (cytosol)
   Genes: WP_034998875.1

88. Phosphopantothenoylcysteine decarboxylase (PPCDC), EC 4.1.1.36
   N-((R)-4-Phosphopantothenoyl)-L-cysteine + H+ → CO2 + Pantetheine 4'-phosphate  (cytosol)
   Genes: WP_034998875.1

89. Pantetheine-phosphate adenylyltransferase (PTPATi), EC 2.7.7.3
   ATP + H+ + Pantetheine 4'-phosphate → Dephospho-CoA + Diphosphate  (cytosol)
   Genes: WP_034999893.1

90. Dephospho-CoA kinase (DPCOAK), EC 2.7.1.24
   ATP + Dephospho-CoA → ADP + CoA + H+  (cytosol)
   Genes: WP_035000014.1

91. NAD diphosphatase (NADDP), EC 3.6.1.9
   H2O + NAD+ → AMP + 2 H+ + NMN  (cytosol)
   Genes: WP_034999851.1 or WP_051106275.1

92. NAD kinase (NADK), EC 2.7.1.23
   ATP + NAD+ → ADP + H+ + NADP+  (cytosol)
   Genes: WP_034999081.1

93. NAD synthase (nh3) (NADS1), EC 6.3.1.5
   ATP + Deamino-NAD+ + Ammonium → AMP + H+ + NAD+ + Diphosphate  (cytosol)
   Genes: WP_034998064.1

94. Nicotinamidase (NNAM), EC 3.5.1.19
   H2O + Nicotinamide → Nicotinate + Ammonium  (cytosol)
   Genes: WP_034998107.1

95. Nicotinic acid mononucleotide pyrophosphorylase (NAMNPP), EC 6.3.4.21
   ATP + H2O + Nicotinate + 5-Phospho-alpha-D-ribose 1-diphosphate → ADP + Nicotinate D-ribonucleotide + Phosphate + Diphosphate  (cytosol)
   Genes: WP_034998085.1

96. (L-seryl)adenylate synthase (SERASr)
   ATP + H+ + L-Serine ⇌ Diphosphate + L-seryl-AMP  (cytosol)
   Genes: WP_035000109.1

97. Coproporphyrinogen oxidase (O2 required) (CPPPGO), EC 1.3.3.3
   Coproporphyrinogen III + 2 H+ + O2 → 2 CO2 + 2 H2O + Protoporphyrinogen IX  (cytosol)
   Genes: WP_034998298.1

98. Protoporphyrinogen oxidase (aerobic) (PPPGO), EC 1.3.3.4
   1.5 O2 + Protoporphyrinogen IX → 3 H2O + Protoporphyrin  (cytosol)
   Genes: WP_034997106.1 or WP_034999801.1

99. Glutamate-1-semialdehyde aminotransferase (G1SAT), EC 5.4.3.8
   L-Glutamate 1-semialdehyde ⇌ 5-Amino-4-oxopentanoate  (cytosol)
   Genes: WP_034997110.1

100. Porphobilinogen synthase (PPBNGS), EC 4.2.1.24
   2 5-Amino-4-oxopentanoate → H+ + 2 H2O + Porphobilinogen  (cytosol)
   Genes: WP_034997102.1

101. Hydroxymethylbilane synthase (HMBS), EC 4.3.1.8
   H2O + 4 Porphobilinogen → Hydroxymethylbilane + 4 Ammonium  (cytosol)
   Genes: WP_034997098.1

102. Uroporphyrinogen-III synthase (UPP3S), EC 4.2.1.75
   Hydroxymethylbilane → H2O + Uroporphyrinogen III  (cytosol)
   Genes: WP_034997100.1

103. Uroporphyrinogen methyltransferase (UPP3MT), EC 2.1.1.107
   2 S-Adenosyl-L-methionine + Uroporphyrinogen III → 2 S-Adenosyl-L-homocysteine + Dihydrosirohydrochlorin + H+  (cytosol)
   Genes: WP_051106363.1 or WP_074431953.1

104. Sirohydrochlorin dehydrogenase (NAD) (SHCHD2), EC 1.3.1.76
   Dihydrosirohydrochlorin + NAD+ → H+ + NADH + Sirohydrochlorin  (cytosol)
   Genes: WP_051106363.1

105. SHCHD3
   Dihydrosirohydrochlorin + NAD+ → H+ + NADH + Sirohydrochlorin 2  (cytosol)
   Genes: WP_051106363.1

106. Uroporphyrinogen decarboxylase (uroporphyrinogen III) (UPPDC1), EC 4.1.1.37
   4 H+ + Uroporphyrinogen III → 4 CO2 + Coproporphyrinogen III  (cytosol)
   Genes: WP_034997104.1

107. Glutamyl-tRNA reductase (GLUTRR), EC 1.2.1.70
   L-Glutamyl-tRNA(Glu) + H+ + NADPH → L-Glutamate 1-semialdehyde + NADP+ + TRNA (Glu)  (cytosol)
   Genes: WP_081634356.1

108. Glutamyl-tRNA synthetase (GLUTRS), EC 6.1.1.24
   ATP + L-Glutamate + TRNA (Glu) → AMP + L-Glutamyl-tRNA(Glu) + Diphosphate  (cytosol)
   Genes: WP_034996884.1